Cardiolipin Biosynthesis CL(a-13:0/i-14:0/i-18:0/a-13:0)[rac] (PW398532)

Organism: Homo sapiens
Category: Metabolic

Summary:
Cardiolipin (CL) is an important component of the inner mitochondrial membrane where it constitutes about 20% of the total lipid composition. It is essential for the optimal function of numerous enzymes that are involved in mitochondrial energy metabolism (Wikipedia). Cardiolipin biosynthesis occurs mainly in the mitochondria, but there also exists an alternative synthesis route for CDP-diacylglycerol that takes place in the endoplasmic reticulum. This second route may supplement this pathway. All membrane-localized enzymes are coloured dark green in the image. First, dihydroxyacetone phosphate (or glycerone phosphate) from glycolysis is used by the cytosolic enzyme glycerol-3-phosphate dehydrogenase [NAD(+)] to synthesize sn-glycerol 3-phosphate. Second, the mitochondrial outer membrane enzyme glycerol-3-phosphate acyltransferase esterifies an acyl-group to the sn-1 position of sn-glycerol 3-phosphate to form 1-acyl-sn-glycerol 3-phosphate (lysophosphatidic acid or LPA). Third, the enzyme 1-acyl-sn-glycerol-3-phosphate acyltransferase converts LPA into phosphatidic acid (PA or 1,2-diacyl-sn-glycerol 3-phosphate) by esterifying an acyl-group to the sn-2 position of the glycerol backbone. PA is then transferred to the inner mitochondrial membrane to continue cardiolipin synthesis. Fourth, magnesium-dependent phosphatidate cytidylyltransferase catalyzes the conversion of PA into CDP-diacylglycerol. Fifth, CDP-diacylglycerol--glycerol-3-phosphate 3-phosphatidyltransferase synthesizes phosphatidylglycerophosphate (PGP). Sixth, phosphatidylglycerophosphatase and protein-tyrosine phosphatase dephosphorylates PGP to form phosphatidylglycerol (PG). Last, cardiolipin synthase catalyzes the synthesis of cardiolipin by transferring a phosphatidyl group from a second CDP-diacylglycerol to PG. It requires a divalent metal cation cofactor.

Reactions among these elements:
1. Dihydroxyacetone phosphate + NADH => Glycerol 3-phosphate + NAD; catalyst: Glycerol-3-phosphate dehydrogenase [NAD(+)], cytoplasmic (GPD1)
2. Anteisotridecanoyl-CoA + Glycerol 3-phosphate => Coenzyme A + LysoPA(a-13:0/0:0); catalyst: Glycerol-3-phosphate acyltransferase (GPAM)
3. LysoPA(a-13:0/0:0) + Isotetradecanoyl-CoA => PA(a-13:0/i-14:0) + Coenzyme A; catalyst: 1-Acyl-sn-glycerol-3-phosphate acyltransferase epsilon (AGPAT5)
4. Cytidine triphosphate + PA(a-13:0/i-14:0) => Pyrophosphate + CDP-DG(a-13:0/i-14:0); catalyst: Phosphatidate cytidylyltransferase 2 (CDS2)
5. CDP-DG(a-13:0/i-14:0) + Glycerol 3-phosphate => PGP(a-13:0/i-14:0) + Cytidine monophosphate; catalyst: CDP-diacylglycerol--glycerol-3-phosphate 3-phosphatidyltransferase, mitochondrial (PGS1)

Proteins:
Glycerol-3-phosphate dehydrogenase [NAD(+)], cytoplasmic (GPD1, P21695); 1-Acyl-sn-glycerol-3-phosphate acyltransferase epsilon (AGPAT5, Q9NUQ2); Phosphatidate cytidylyltransferase 2 (CDS2, O95674); CDP-diacylglycerol--glycerol-3-phosphate 3-phosphatidyltransferase, mitochondrial (PGS1, Q32NB8); Phosphatidylglycerophosphatase and protein-tyrosine phosphatase 1 (PTPMT1, Q8WUK0); Cardiolipin synthase (CRLS1, Q9UJA2); Glycerol-3-phosphate acyltransferase

Genes in the diagram:
GPAM

Metabolites:
Anteisotridecanoyl-CoA; CDP-DG(a-13:0/i-14:0); CDP-DG(i-18:0/a-13:0); Coenzyme A; Cytidine monophosphate; Cytidine triphosphate; Dihydroxyacetone phosphate; Glycerol 3-phosphate; Hydrogen Ion; Isotetradecanoyl-CoA; LysoPA(a-13:0/0:0); NAD; NADH; PA(a-13:0/i-14:0); PG(16:0/16:0); PGP(a-13:0/i-14:0); Phosphate; Pyrophosphate; Water

References:
PMID 16678169, PMID 21173190, PMID 22409430, PMID 18238778